MegaModel for ASV00012 from 11 GCFs (ModelSEED/ProjectNotebooks): Galactose metabolism
Organism: an organism or community that the file does not name
3 reactions and 4 genes.
The model file names no subsystems; reactions are grouped by the subsystem or pathway that their identifiers have in BiGG, VMH, KEGG or MetaCyc, so a group may be only a fragment of its pathway.

reaction | equation | compartment | EC | gene rule | PMID
Galactokinase | D-Galactose + ATP → D-galactopyranose 1-phosphate + ADP + H+ | cytosol | 2.7.1.6 | LLMG_RS11210 | -
Galactose-1-Phosphate Uridylyltransferase | D-galactopyranose 1-phosphate + H+ + UTP ⇌ UDP-D-galactose(2-) + Diphosphate | cytosol | 2.7.7.10, 2.7.7.64 | LLMG_RS11205 or LLMG_RS08680 | -
UTP-Glucose-1-Phosphate Uridylyltransferase | D-Glucose 1-phosphate + H+ + UTP ⇌ Diphosphate + UDPglucose | cytosol | 2.7.7.9 | LLMG_RS05650 | -